# Cardiolipin Biosynthesis CL(i-13:0/i-18:0/i-12:0/a-21:0) (SMP0058960, PW059895)

Organism: Homo sapiens
Category: Disease

## Summary
Cardiolipin (CL) is an important component of the inner mitochondrial membrane where it constitutes about 20% of the total lipid composition. It is essential for the optimal function of numerous enzymes that are involved in mitochondrial energy metabolism. (Wikipedia) Cardiolipin biosynthesis occurs mainly in the mitochondria, but there also exists an alternative synthesis route for CDP-diacylglycerol that takes place in the endoplasmic reticulum. This second route may supplement this pathway. All membrane-localized enzymes are coloured dark green in the image. First, dihydroxyacetone phosphate (or glycerone phosphate) from glycolysis is used by the cytosolic enzyme glycerol-3-phosphate dehydrogenase [NAD(+)] to synthesize sn-glycerol 3-phosphate. Second, the mitochondrial outer membrane enzyme glycerol-3-phosphate acyltransferase esterifies an acyl-group to the sn-1 position of sn-glycerol 3-phosphate to form 1-acyl-sn-glycerol 3-phosphate (lysophosphatidic acid or LPA). Third, the enzyme 1-acyl-sn-glycerol-3-phosphate acyltransferase converts LPA into phosphatidic acid (PA or 1,2-diacyl-sn-glycerol 3-phosphate) by esterifying an acyl-group to the sn-2 position of the glycerol backbone. PA is then transferred to the inner mitochondrial membrane to continue cardiolipin synthesis. Fourth, magnesium-dependent phosphatidate cytidylyltransferase catalyzes the conversion of PA into CDP-diacylglycerol. Fifth, CDP-diacylglycerol--glycerol-3-phosphate 3-phosphatidyltransferase synthesizes phosphatidylglycerophosphate (PGP). Sixth, phosphatidylglycerophosphatase and protein-tyrosine phosphatase dephosphorylates PGP to form phosphatidylglycerol (PG). Last, cardiolipin synthase catalyzes the synthesis of cardiolipin by transferring a phosphatidyl group from a second CDP-diacylglycerol to PG. It requires a divalent metal cation cofactor. Newly synthesized cardiolipins undergo remodeling, a process carried out by the enzyme tafazzin. A mutated tafazzin gene disrupts this post-synthetic remodeling and causes Barth syndrome (BTHS), an X-linked human disease (PMID: 16973164). BTHS patients seem to lack acyl specificity and consequently, many potential cardiolipin species can exist (PMID: 16226238).

## Proteins
Phosphatidate cytidylyltransferase 2 (CDS2, O95674); Cardiolipin synthase (CRLS1, Q9UJA2); CDP-diacylglycerol--glycerol-3-phosphate 3-phosphatidyltransferase, mitochondrial (PGS1, Q32NB8); Glycerol-3-phosphate acyltransferase 1, mitochondrial (GPAM, Q9HCL2); Glycerol-3-phosphate dehydrogenase [NAD(+)], cytoplasmic (GPD1, P21695); Phosphatidylglycerophosphatase and protein-tyrosine phosphatase 1 (PTPMT1, Q8WUK0); 1-acyl-sn-glycerol-3-phosphate acyltransferase epsilon (AGPAT5, Q9NUQ2)

## Metabolites
CDP-DG(i-12:0/a-21:0); CDP-DG(i-13:0/i-18:0); CL(i-13:0/i-18:0/i-12:0/a-21:0); Coenzyme A; Cytidine monophosphate; Cytidine triphosphate; Dihydroxyacetone phosphate; Glycerol 3-phosphate; Hydrogen Ion; Isooctadecanoyl-CoA; Isotridecanoyl-CoA; LPA(i-13:0/0:0); NAD; NADH; PA(i-13:0/i-18:0); PG(i-13:0/i-18:0); PGP(i-13:0/i-18:0); Phosphate; Pyrophosphate; Water

## Reactions
1. NADH + Dihydroxyacetone phosphate + Hydrogen Ion => NAD + Glycerol 3-phosphate; enzyme: Glycerol-3-phosphate dehydrogenase [NAD(+)], cytoplasmic (GPD1)
2. Isotridecanoyl-CoA + Glycerol 3-phosphate => Coenzyme A + LPA(i-13:0/0:0); enzyme: Glycerol-3-phosphate acyltransferase 1, mitochondrial (GPAM)
3. LPA(i-13:0/0:0) + Isooctadecanoyl-CoA => Coenzyme A + PA(i-13:0/i-18:0); enzyme: 1-acyl-sn-glycerol-3-phosphate acyltransferase epsilon (AGPAT5)
4. Cytidine triphosphate + PA(i-13:0/i-18:0) => CDP-DG(i-13:0/i-18:0) + Pyrophosphate; enzyme: Phosphatidate cytidylyltransferase 2 (CDS2); EC 2.7.7.41
5. CDP-DG(i-13:0/i-18:0) + Glycerol 3-phosphate => Cytidine monophosphate + PGP(i-13:0/i-18:0); enzyme: CDP-diacylglycerol--glycerol-3-phosphate 3-phosphatidyltransferase, mitochondrial (PGS1); EC 2.7.8.5
6. PGP(i-13:0/i-18:0) + Water => PG(i-13:0/i-18:0) + Phosphate; enzyme: Phosphatidylglycerophosphatase and protein-tyrosine phosphatase 1 (PTPMT1)
7. PG(i-13:0/i-18:0) + CDP-DG(i-12:0/a-21:0) => Cytidine monophosphate + CL(i-13:0/i-18:0/i-12:0/a-21:0); enzyme: Cardiolipin synthase (CRLS1)

## Linked pathways
Glycolysis via Dihydroxyacetone phosphate

## References
PMID 16678169, PMID 21173190, PMID 22409430, PMID 18238778, PMID 16460752, PMID 24549054, PMID 7772607, PMID 14702039, PMID 17974005